Valine, leucine and isoleucine degradation in Pseudomonas aeruginosa B136-33
Subsystem of Path2Models BMID000000142594, a genome-scale metabolic model of Pseudomonas aeruginosa B136-33. It holds 30 reactions and 43 genes.
The model assigns no subsystems; reactions are grouped by the KEGG pathway of their KEGG reaction, so a group may be only a fragment of its pathway. Arrows are two-way because the pipeline did not curate directions.

- acetoacetate + succinyl-CoA(5-) ⇌ acetoacetyl-CoA(4-) + succinate(2-) in the intracellular. succinyl-CoA:acetoacetate CoA-transferase (EC 2.8.3.5), encoded by G655_15105 or G655_15110. KEGG R00410.
- CoA + acetoacetyl-CoA(4-) ⇌ 2 acetyl-CoA(4-) in the intracellular. Acetyl-CoA:acetyl-CoA C-acetyltransferase (EC 2.3.1.16, 2.3.1.9), encoded by G655_05055 or G655_06850 or G655_07445 or G655_12250 or G655_15100 or G655_16490 or G655_25210. KEGG R00238.
- acetoacetate + acetyl-CoA(4-) ⇌ (3S)-3-hydroxy-3-methylglutaryl-CoA(5-) in the intracellular. (S)-3-hydroxy-3-methylglutaryl-CoA acetoacetate-lyase (acetyl-CoA-forming) (EC 4.1.3.4), encoded by G655_15050. KEGG R01360.
- H2O + 3-methylglutaconyl-CoA ⇌ (3S)-3-hydroxy-3-methylglutaryl-CoA(5-) in the intracellular. (S)-3-Hydroxy-3-methylglutaryl-CoA hydro-lyase (trans-3-methylglutaconyl-CoA-forming) (EC 4.2.1.18), encoded by G655_15040. KEGG R02085.
- H(+) + ADP + phosphate + 3-methylglutaconyl-CoA ⇌ ATP + 3-methylbut-2-enoyl-CoA + bicarbonate in the intracellular. 3-Methylcrotonoyl-CoA:carbon-dioxide ligase (ADP-forming) (EC 6.4.1.4), encoded by G655_15035 or G655_15045. KEGG R04138.
- H2O + 3-methylbut-2-enoyl-CoA ⇌ 3-hydroxyisovaleryl-CoA in the intracellular. 3-Hydroxyisopentyl-CoA hydro-lyase (EC 4.2.1.17), encoded by G655_07585 or G655_09715 or G655_16050 or G655_16430 or G655_16485. KEGG R04137.
- H(+) + isovaleryl-CoA + FAD ⇌ H(+) + FADH2 + 3-methylbut-2-enoyl-CoA in the intracellular. 3-methylbutanoyl-CoA:(acceptor) 2,3-oxidoreductase (EC 1.3.8.4, 1.3.8.7, 1.3.99.10, 1.3.99.3), encoded by G655_15030. KEGG R04095.
- H2O + 2-methylbut-2-enoyl-CoA ⇌ (2S,3S)-3-hydroxy-2-methylbutanoyl-CoA(4-) in the intracellular. (2S,3S)-3-Hydroxy-2-methylbutanoyl-CoA hydro-liase (EC 4.2.1.17), encoded by G655_07585 or G655_09715 or G655_16050 or G655_16430 or G655_16485. KEGG R04204.
- H(+) + NADH(2-) + 2-methylacetoacetyl-CoA(4-) ⇌ (2S,3S)-3-hydroxy-2-methylbutanoyl-CoA(4-) + NAD(+) in the intracellular. (2S,3S)-3-hydroxy-2-methylbutanoyl-CoA:NAD+ oxidoreductase (EC 1.1.1.178, 1.1.1.35), encoded by G655_09715 or G655_16485. KEGG R04203.
- H(+) + NADH(2-) + Enzyme N6-(lipoyl)lysine ⇌ dihydrolipoylprotein + NAD(+) in the intracellular. enzyme N6-(dihydrolipoyl)lysine:NAD+ oxidoreductase (EC 1.8.1.4), encoded by G655_13795 or G655_17275 or G655_25475 or G655_17280 or G655_17285 or G655_13800 or G655_13805 or G655_13810 or G655_03940 or G655_03945 or G655_03950 or G655_07630 or G655_07635 or G655_07640 or G655_26425 or G655_26430. KEGG R07618.
- dihydrolipoylprotein + 2-methylbutanoyl-CoA ⇌ CoA + [Dihydrolipoyllysine-residue (2-methylpropanoyl)transferase] S-(2-methylbutanoyl)dihydrolipoyllysine in the intracellular. (S)-2-methylbutanoyl-CoA:enzyme N6-(dihydrolipoyl)lysine S-(2-methylbutanoyl)transferase (EC 2.3.1.168), encoded by G655_13800 or G655_13795 or G655_13805 or G655_13810 or G655_17275 or G655_25475. KEGG R03174.
- H(+) + [Dihydrolipoyllysine-residue (2-methylpropanoyl)transferase] S-(2-methylbutanoyl)dihydrolipoyllysine + Thiamine diphosphate ⇌ 2-Methyl-1-hydroxybutyl-TPP + Enzyme N6-(lipoyl)lysine in the intracellular. R07604 (EC 1.2.4.4), encoded by G655_13805 or G655_13810 or G655_13795 or G655_13800 or G655_17275 or G655_25475. KEGG R07604.
- 2 H(+) + (S)-3-methyl-2-oxovalerate + Thiamine diphosphate ⇌ CO(2) + 2-Methyl-1-hydroxybutyl-TPP in the intracellular. R07603 (EC 1.2.4.4), encoded by G655_13805 or G655_13810 or G655_13795 or G655_13800 or G655_17275 or G655_25475. KEGG R07603.
- 2 H(+) + 3-methyl-2-oxobutanoate + Thiamine diphosphate ⇌ CO(2) + 2-Methyl-1-hydroxypropyl-TPP in the intracellular. R07599 (EC 1.2.4.4), encoded by G655_13805 or G655_13810. KEGG R07599.
- H(+) + [Dihydrolipoyllysine-residue (2-methylpropanoyl)transferase] S-(2-methylpropanoyl)dihydrolipoyllysine + Thiamine diphosphate ⇌ 2-Methyl-1-hydroxypropyl-TPP + Enzyme N6-(lipoyl)lysine in the intracellular. R07600 (EC 1.2.4.4), encoded by G655_13805 or G655_13810. KEGG R07600.
- H(+) + [Dihydrolipoyllysine-residue (2-methylpropanoyl)transferase] S-(3-methylbutanoyl)dihydrolipoyllysine + Thiamine diphosphate ⇌ 3-Methyl-1-hydroxybutyl-TPP + Enzyme N6-(lipoyl)lysine in the intracellular. R07602 (EC 1.2.4.4), encoded by G655_13805 or G655_13810. KEGG R07602.
- 2 H(+) + 4-methyl-2-oxopentanoate + Thiamine diphosphate ⇌ CO(2) + 3-Methyl-1-hydroxybutyl-TPP in the intracellular. R07601 (EC 1.2.4.4), encoded by G655_13805 or G655_13810. KEGG R07601.
- CoA + NAD(+) + (S)-methylmalonate semialdehyde ⇌ NADH(2-) + CO(2) + propionyl-CoA(4-) in the intracellular. (S)-Methylmalonate semialdehyde:NAD+ oxidoreductase (CoA-propanoylating) (EC 1.2.1.27), encoded by G655_00660 or G655_06945 or G655_21635. KEGG R00935.
- H2O + (3R)-beta-leucine zwitterion + NAD(+) ⇌ H(+) + NADH(2-) + NH4(+) + 3-oxo-4-methylpentanoate in the intracellular. (3R)-beta-leucine:NAD+ oxidoreductase(deaminating) (EC 1.4.1.9), encoded by G655_07625. KEGG R03960.
- H(+) + NADH(2-) + NH4(+) + 4-methyl-2-oxopentanoate ⇌ L-leucine zwitterion + H2O + NAD(+) in the intracellular. L-leucine:NAD+ oxidoreductase (deaminating) (EC 1.4.1.9), encoded by G655_07625 or G655_26415. KEGG R01088.
- 4-methyl-2-oxopentanoate + L-glutamate ⇌ L-leucine zwitterion + 2-oxoglutarate in the intracellular. L-Leucine:2-oxoglutarate aminotransferase (EC 2.6.1.42, 2.6.1.6, 2.6.1.67), encoded by G655_26415 or G655_07625. KEGG R01090.
- 3-methyl-2-oxobutanoate + L-glutamate ⇌ L-valine zwitterion + 2-oxoglutarate in the intracellular. L-Valine:2-oxoglutarate aminotransferase (EC 2.6.1.42, 2.6.1.6), encoded by G655_26415 or G655_07625 or G655_10665. KEGG R01214.
- 2-oxoglutarate + L-isoleucine zwitterion ⇌ (S)-3-methyl-2-oxovalerate + L-glutamate in the intracellular. L-Isoleucine:2-oxoglutarate aminotransferase (EC 2.6.1.42, 2.6.1.67), encoded by G655_26415 or G655_07625. KEGG R02199.
- H2O + L-isoleucine zwitterion + dioxygen ⇌ NH4(+) + hydrogen peroxide + (S)-3-methyl-2-oxovalerate in the intracellular. L-Isoleucine:oxygen oxidoreductase (deaminating) (EC 1.4.3.2), encoded by G655_26415. KEGG R02197.
- H(+) + NADH(2-) + NH4(+) + 3-methyl-2-oxobutanoate ⇌ L-valine zwitterion + H2O + NAD(+) in the intracellular. L-Valine:NAD+ oxidoreductase(deaminating) (EC 1.4.1.23, 1.4.1.9), encoded by G655_07625 or G655_10665 or G655_26415. KEGG R01434.
- 3-hydroxy-2-isobutyrate + NAD(+) ⇌ H(+) + NADH(2-) + (S)-methylmalonate semialdehyde in the intracellular. 3-Hydroxy-2-methylpropanoate:NAD+ oxidoreductase (EC 1.1.1.31, 1.1.1.35), encoded by G655_09715 or G655_16485. KEGG R05066.
- L-alanine zwitterion + (S)-methylmalonate semialdehyde ⇌ (S)-3-aminoisobutyric acid zwitterion + pyruvate in the intracellular. L-Alanine:3-oxopropanoate aminotransferase (EC 2.6.1.18), encoded by G655_00670 or G655_27965. KEGG R04187.
- dihydrolipoylprotein + isobutyryl-CoA ⇌ CoA + [Dihydrolipoyllysine-residue (2-methylpropanoyl)transferase] S-(2-methylpropanoyl)dihydrolipoyllysine in the intracellular. 2-methylpropanoyl-CoA:enzyme N6-(dihydrolipoyl)lysine S-(2-methylpropanoyl)transferase (EC 2.3.1.168), encoded by G655_13800. KEGG R02662.
- dihydrolipoylprotein + isovaleryl-CoA ⇌ CoA + [Dihydrolipoyllysine-residue (2-methylpropanoyl)transferase] S-(3-methylbutanoyl)dihydrolipoyllysine in the intracellular. 3-methylbutanoyl-CoA:enzyme N6-(dihydrolipoyl)lysine S-(3-methylbutanoyl)transferase (EC 2.3.1.168), encoded by G655_13800. KEGG R04097.
- H2O + methacrylyl-CoA ⇌ (S)-3-hydroxyisobutyryl-CoA in the intracellular. (S)-3-Hydroxyisobutyryl-CoA hydro-lyase (EC 4.2.1.17), encoded by G655_07585 or G655_09715 or G655_16050 or G655_16430 or G655_16485. KEGG R04224.

Genes: G655_13795, G655_17275, G655_25475, G655_17280, G655_17285, G655_13800, G655_13805, G655_13810, G655_03940, G655_03945, G655_03950, G655_07630, G655_07635, G655_07640, G655_26425, G655_26430, G655_05055, G655_06850, G655_07445, G655_12250, G655_15100, G655_16490, G655_25210, G655_15050, G655_15105, G655_15110, G655_07625, G655_15040, G655_15035, G655_15045, G655_07585, G655_09715, G655_16050, G655_16430, G655_16485, G655_15030, G655_26415, G655_10665, G655_00660, G655_06945, G655_21635, G655_00670, G655_27965